UMP biosynthesis III in an organism or community that the file does not name
Subsystem of output_orthofinder_from_IAI1 (PaulineGHG/aucomana), a genome-scale metabolic model of an organism or community that the file does not name. It holds 5 reactions and 7 genes.

1. carbamoyl phosphate synthetase small subunit, glutamine amidotransferase (CARBPSYN-RXN)
   2 ATP + hydrogencarbonate + L-glutamine + H2O -> L-glutamate + carbamoyl phosphate + 2 ADP + phosphate + 2 H+  (cytosol)
   Genes: (EcHS_A0035) or (EcHS_A0036)

2. aspartate carbamoyltransferase (ASPCARBTRANS-RXN)
   L-aspartate + carbamoyl phosphate <-> H+ + phosphate + N-carbamoyl-L-aspartate  (cytosol)
   Genes: (EcHS_A4501) or (EcHS_A4500)

3. dihydro-orotase (DIHYDROOROT-RXN)
   (S)-dihydroorotate + H2O <-> H+ + N-carbamoyl-L-aspartate  (cytosol)
   Genes: EcHS_A1185

4. orotate phosphoribosyltransferase (OROPRIBTRANS-RXN)
   orotidine 5'-phosphate + diphosphate <-> 5-phospho-α-D-ribose 1-diphosphate + orotate  (cytosol)
   Genes: EcHS_A3851

5. orotidine-5'-phosphate decarboxylase (OROTPDECARB-RXN)
   H+ + orotidine 5'-phosphate -> CO2 + UMP  (cytosol)
   Genes: EcHS_A1393